KBase model GCF_000020365.1: Oxidative Phosphorylation
Organism: Desulforapulum autotrophicum HRM2
16 reactions and 42 genes.
The model file names no subsystems; reactions are grouped by the subsystem or pathway that their identifiers have in BiGG, VMH, KEGG or MetaCyc, so a group may be only a fragment of its pathway.

reaction | equation | compartment | EC | gene rule | PMID
rxn10118_c0: hydrogenase (ubiquinone-8: 2 protons) | 2 H+ [cytosol] + H2 [cytosol] + Ubiquinone-8 [cytosol] => 2 H+ [extracellular space] + Ubiquinol-8 [cytosol] | several | 1.18.99.1 | (HRM2_RS11075 and HRM2_RS05810) or (HRM2_RS19225 and HRM2_RS19220 and HRM2_RS20080 and HRM2_RS07260 and HRM2_RS19245) | -
rxn10126_c0: succinate dehyrdogenase | FADH2 + Ubiquinone-8 => FAD + H+ + Ubiquinol-8 | cytosol | - | HRM2_RS16000 and HRM2_RS00560 and HRM2_RS00445 and HRM2_RS15995 and HRM2_RS07425 and HRM2_RS16875 | -
rxn08976_c0: quinone reductase | NADH + H+ + 2-Demethylmenaquinone 8 => NAD + 2-Demethylmenaquinol 8 | cytosol | 1.6.5.2, 1.6.5.3 | HRM2_RS20770 and HRM2_RS16155 | -
rxn10124_c0: NADH dehydrogenase (demethylmenaquinone-8 & 2.8 protons) | NADH [cytosol] + 3.8 H+ [cytosol] + 2-Demethylmenaquinone 8 [cytosol] <=> NAD [cytosol] + 2.8 H+ [extracellular space] + 2-Demethylmenaquinol 8 [cytosol] | several | 1.6.5.3 | HRM2_RS03950 and HRM2_RS20960 | -
rxn10125_c0: NAD(P) transhydrogenase | NADH [cytosol] + NADP [cytosol] + 2 H+ [extracellular space] <=> NAD [cytosol] + NADPH [cytosol] + 2 H+ [cytosol] | several | 1.6.1.1 | HRM2_RS02865 and HRM2_RS02870 and HRM2_RS02860 | -
rxn08792_c0: lactate oxidation | L-Lactate + Ubiquinone-8 => Pyruvate + Ubiquinol-8 | cytosol | 1.1.2.3 | HRM2_RS20290 | -
rxn10114_c0: formate dehydrogenase (quinone-8: 2 protons) | Formate [cytosol] + 3 H+ [cytosol] + Ubiquinone-8 [cytosol] => CO2 [cytosol] + 2 H+ [extracellular space] + Ubiquinol-8 [cytosol] | several | 1.2.2.1 | HRM2_RS23315 and HRM2_RS01685 and HRM2_RS23310 and HRM2_RS01680 and HRM2_RS20210 and HRM2_RS20215 | -
rxn10120_c0: Nitrate reductase (Ubiquinol-8) | 2 H+ [cytosol] + Nitrate [cytosol] + Ubiquinol-8 [cytosol] => H2O [cytosol] + 2 H+ [extracellular space] + Nitrite [cytosol] + Ubiquinone-8 [cytosol] | several | 1.7.99.4 | (HRM2_RS00310 and HRM2_RS00315 and HRM2_RS20530 and HRM2_RS00300 and HRM2_RS00305) or HRM2_RS04700 | -
rxn10121_c0: Nitrate reductase (Menaquinol-8) | 2 H+ [cytosol] + Nitrate [cytosol] + Menaquinol 8 [cytosol] <=> H2O [cytosol] + 2 H+ [extracellular space] + Nitrite [cytosol] + Menaquinone 8 [cytosol] | several | - | HRM2_RS00310 and HRM2_RS00315 and HRM2_RS20530 and HRM2_RS00300 and HRM2_RS00305 | -
rxn08971_c0: NADH dehydrogenase (menaquinone-8 & 0 protons) | NADH + H+ + Menaquinone 8 => NAD + Menaquinol 8 | cytosol | 1.6.5.3 | HRM2_RS20770 and HRM2_RS16155 | -
rxn10806_c0: cytochrome oxidase bd (menaquinol-8: 2 protons) | 0.5 O2 [cytosol] + 2 H+ [cytosol] + Menaquinol 8 [cytosol] => H2O [cytosol] + 2 H+ [extracellular space] + Menaquinone 8 [cytosol] | several | - | (HRM2_RS07260 and HRM2_RS20080) or (HRM2_RS20085 and HRM2_RS07255) | -
rxn10123_c0: NADH dehydrogenase (menaquinone-8 & 2 protons) | NADH [cytosol] + 3 H+ [cytosol] + Menaquinone 8 [cytosol] => NAD [cytosol] + 2 H+ [extracellular space] + Menaquinol 8 [cytosol] | several | 1.6.5.3 | HRM2_RS03950 and HRM2_RS20960 | -
rxn08557_c0: glycerol-3-phosphate dehydrogenase (menaquinone-8) | Glycerol-3-phosphate + Menaquinone 8 => Glycerone-phosphate + Menaquinol 8 | cytosol | 1.1.99.5 | HRM2_RS11225 or (HRM2_RS20845 and HRM2_RS03790 and HRM2_RS01575 and HRM2_RS20850 and HRM2_RS03785 and HRM2_RS01580) | -
rxn08793_c0: L-Lactate dehydrogenase (menaquinone) | L-Lactate + Menaquinone 8 => Pyruvate + Menaquinol 8 | cytosol | 1.1.2.3 | HRM2_RS20290 | -
rxn10119_c0: Hydrogenase (menaquinone8: 2 protons) | 2 H+ [cytosol] + H2 [cytosol] + Menaquinone 8 [cytosol] => 2 H+ [extracellular space] + Menaquinol 8 [cytosol] | several | 1.18.99.1 | HRM2_RS11075 and HRM2_RS05810 | -
rxn10117_c0: Hydrogenase (Demethylmenaquinone-8: 2 protons) | 2 H+ [cytosol] + H2 [cytosol] + 2-Demethylmenaquinone 8 [cytosol] => 2 H+ [extracellular space] + 2-Demethylmenaquinol 8 [cytosol] | several | 1.18.99.1 | HRM2_RS11075 and HRM2_RS05810 | -

Genes: HRM2_RS11075, HRM2_RS05810, HRM2_RS19225, HRM2_RS19220, HRM2_RS20080, HRM2_RS07260, HRM2_RS19245, HRM2_RS16000, HRM2_RS00560, HRM2_RS00445, HRM2_RS15995, HRM2_RS07425, HRM2_RS16875, HRM2_RS20770, HRM2_RS16155, HRM2_RS02865, HRM2_RS02870, HRM2_RS02860, HRM2_RS20290, HRM2_RS03950, HRM2_RS20960, HRM2_RS23315, HRM2_RS01685, HRM2_RS23310, HRM2_RS01680, HRM2_RS20210, HRM2_RS20215, HRM2_RS11225, HRM2_RS20845, HRM2_RS03790, HRM2_RS01575, HRM2_RS20850, HRM2_RS03785, HRM2_RS01580, HRM2_RS00310, HRM2_RS00315, HRM2_RS20530, HRM2_RS00300, HRM2_RS00305, HRM2_RS04700, HRM2_RS20085, HRM2_RS07255